Cell Envelope Biosynthesis in an organism or community that the file does not name
Subsystem of iECSF_1327 (pascalaldo/bigg_models_data), a genome-scale metabolic model of an organism or community that the file does not name. It holds 135 reactions and 54 genes.
The model file names no subsystems; reactions are grouped by the subsystem or pathway that their identifiers have in BiGG, VMH, KEGG or MetaCyc, so a group may be only a fragment of its pathway.

1. 3-oxoacyl-[acyl-carrier-protein] reductase (n-C4:0) (3OAR40), EC 1.1.1.100
   Acetoacetyl-ACP + H+ + NADPH <-> (3R)-3-Hydroxyacyl-[acyl-carrier protein] + NADP+  (cytosol)
   Genes: ECSF_0992

2. 3-hydroxyacyl-[acyl-carrier-protein] dehydratase (n-C4:0) (3HAD40), EC 4.2.1.58
   (3R)-3-Hydroxyacyl-[acyl-carrier protein] -> But-2-enoyl-[acyl-carrier protein] + H2O  (cytosol)
   Genes: ECSF_0868 or ECSF_0195

3. enoyl-[acyl-carrier-protein] reductase (NADH) (n-C4:0) (EAR40x), EC 2.3.1.-
   But-2-enoyl-[acyl-carrier protein] + H+ + NADH -> Butyryl-ACP (n-C4:0ACP) + NAD+  (cytosol)
   Genes: ECSF_1272

4. 3-oxoacyl-[acyl-carrier-protein] synthase (n-C6:0) (3OAS60), EC 2.3.1.86
   Butyryl-ACP (n-C4:0ACP) + H+ + Malonyl-[acyl-carrier protein] -> 3-Oxohexanoyl-[acyl-carrier protein] + acyl carrier protein + CO2  (cytosol)
   Genes: ECSF_0994 or ECSF_2200

5. 3-oxoacyl-[acyl-carrier-protein] reductase (n-C6:0) (3OAR60), EC 1.1.1.100, 2.3.1.-, 2.3.1.85
   3-Oxohexanoyl-[acyl-carrier protein] + H+ + NADPH <-> (R)-3-Hydroxyhexanoyl-[acyl-carrier protein] + NADP+  (cytosol)
   Genes: ECSF_0992

6. 3-hydroxyacyl-[acyl-carrier-protein] dehydratase (n-C6:0) (3HAD60), EC 2.3.1.-, 2.3.1.85, 2.3.1.86
   (R)-3-Hydroxyhexanoyl-[acyl-carrier protein] -> H2O + trans-Hex-2-enoyl-[acyl-carrier protein]  (cytosol)
   Genes: ECSF_0868 or ECSF_0195

7. enoyl-[acyl-carrier-protein] reductase (NADH) (n-C6:0) (EAR60x), EC 2.3.1.-
   H+ + NADH + trans-Hex-2-enoyl-[acyl-carrier protein] -> Hexanoyl-ACP (n-C6:0ACP) + NAD+  (cytosol)
   Genes: ECSF_1272

8. 3-oxoacyl-[acyl-carrier-protein] synthase (n-C8:0) (3OAS80), EC 2.3.1.86
   H+ + Hexanoyl-ACP (n-C6:0ACP) + Malonyl-[acyl-carrier protein] -> 3-Oxooctanoyl-[acyl-carrier protein] + acyl carrier protein + CO2  (cytosol)
   Genes: ECSF_2200 or ECSF_0994

9. 3-oxoacyl-[acyl-carrier-protein] reductase (n-C8:0) (3OAR80), EC 1.1.1.100, 2.3.1.-, 2.3.1.85
   3-Oxooctanoyl-[acyl-carrier protein] + H+ + NADPH <-> (R)-3-Hydroxyoctanoyl-[acyl-carrier protein] + NADP+  (cytosol)
   Genes: ECSF_0992

10. 3-hydroxyacyl-[acyl-carrier-protein] dehydratase (n-C8:0) (3HAD80), EC 2.3.1.-, 2.3.1.85, 2.3.1.86
   (R)-3-Hydroxyoctanoyl-[acyl-carrier protein] -> H2O + trans-Oct-2-enoyl-[acyl-carrier protein]  (cytosol)
   Genes: ECSF_0868 or ECSF_0195

11. enoyl-[acyl-carrier-protein] reductase (NADH) (n-C8:0) (EAR80x), EC 2.3.1.-
   H+ + NADH + trans-Oct-2-enoyl-[acyl-carrier protein] -> NAD+ + Octanoyl-ACP (n-C8:0ACP)  (cytosol)
   Genes: ECSF_1272

12. 3-oxoacyl-[acyl-carrier-protein] synthase (n-C10:0) (3OAS100), EC 2.3.1.86
   H+ + Malonyl-[acyl-carrier protein] + Octanoyl-ACP (n-C8:0ACP) -> 3-Oxodecanoyl-[acyl-carrier protein] + acyl carrier protein + CO2  (cytosol)
   Genes: ECSF_2200 or ECSF_0994

13. 3-oxoacyl-[acyl-carrier-protein] reductase (n-C10:0) (3OAR100), EC 1.1.1.100, 2.3.1.-, 2.3.1.85
   3-Oxodecanoyl-[acyl-carrier protein] + H+ + NADPH <-> (R)-3-Hydroxydecanoyl-[acyl-carrier protein] + NADP+  (cytosol)
   Genes: ECSF_0992

14. 3-hydroxyacyl-[acyl-carrier-protein] dehydratase (n-C10:0) (3HAD100), EC 2.3.1.-, 2.3.1.85, 2.3.1.86
   (R)-3-Hydroxydecanoyl-[acyl-carrier protein] -> H2O + trans-Dec-2-enoyl-[acyl-carrier protein]  (cytosol)
   Genes: ECSF_0868 or ECSF_0195

15. enoyl-[acyl-carrier-protein] reductase (NADH) (n-C10:0) (EAR100x), EC 2.3.1.-
   H+ + NADH + trans-Dec-2-enoyl-[acyl-carrier protein] -> Decanoyl-ACP (n-C10:0ACP) + NAD+  (cytosol)
   Genes: ECSF_1272

16. 3-oxoacyl-[acyl-carrier-protein] synthase (n-C12:0) (3OAS120), EC 2.3.1.86
   Decanoyl-ACP (n-C10:0ACP) + H+ + Malonyl-[acyl-carrier protein] -> 3-Oxododecanoyl-[acyl-carrier protein] + acyl carrier protein + CO2  (cytosol)
   Genes: ECSF_0994 or ECSF_2200

17. 3-oxoacyl-[acyl-carrier-protein] reductase (n-C12:0) (3OAR120), EC 1.1.1.100, 2.3.1.-, 2.3.1.85
   3-Oxododecanoyl-[acyl-carrier protein] + H+ + NADPH <-> (R)-3-Hydroxydodecanoyl-[acyl-carrier protein] + NADP+  (cytosol)
   Genes: ECSF_0992

18. 3-hydroxyacyl-[acyl-carrier-protein] dehydratase (n-C12:0) (3HAD120), EC 2.3.1.-, 2.3.1.85, 2.3.1.86
   (R)-3-Hydroxydodecanoyl-[acyl-carrier protein] -> H2O + trans-Dodec-2-enoyl-[acyl-carrier protein]  (cytosol)
   Genes: ECSF_0195 or ECSF_0868

19. enoyl-[acyl-carrier-protein] reductase (NADH) (n-C12:0) (EAR120x), EC 2.3.1.-
   H+ + NADH + trans-Dodec-2-enoyl-[acyl-carrier protein] -> Dodecanoyl-ACP (n-C12:0ACP) + NAD+  (cytosol)
   Genes: ECSF_1272

20. 3-oxoacyl-[acyl-carrier-protein] synthase (n-C14:0) (3OAS140), EC 2.3.1.86
   Dodecanoyl-ACP (n-C12:0ACP) + H+ + Malonyl-[acyl-carrier protein] -> 3-Oxotetradecanoyl-[acyl-carrier protein] + acyl carrier protein + CO2  (cytosol)
   Genes: ECSF_2200 or ECSF_0994

21. 3-oxoacyl-[acyl-carrier-protein] reductase (n-C14:0) (3OAR140), EC 1.1.1.100, 2.3.1.-, 2.3.1.85
   3-Oxotetradecanoyl-[acyl-carrier protein] + H+ + NADPH <-> (R)-3-Hydroxytetradecanoyl-[acyl-carrier protein] + NADP+  (cytosol)
   Genes: ECSF_0992

22. 3-hydroxyacyl-[acyl-carrier-protein] dehydratase (n-C14:0) (3HAD140), EC 2.3.1.-, 2.3.1.85, 2.3.1.86
   (R)-3-Hydroxytetradecanoyl-[acyl-carrier protein] -> H2O + trans-Tetradec-2-enoyl-[acyl-carrier protein]  (cytosol)
   Genes: ECSF_0868 or ECSF_0195

23. enoyl-[acyl-carrier-protein] reductase (NADH) (n-C14:0) (EAR140x), EC 2.3.1.-
   H+ + NADH + trans-Tetradec-2-enoyl-[acyl-carrier protein] -> Myristoyl-ACP (n-C14:0ACP) + NAD+  (cytosol)
   Genes: ECSF_1272

24. 3-oxoacyl-[acyl-carrier-protein] synthase (n-C16:0) (3OAS160), EC 2.3.1.86
   H+ + Malonyl-[acyl-carrier protein] + Myristoyl-ACP (n-C14:0ACP) -> 3-Oxohexadecanoyl-[acyl-carrier protein] + acyl carrier protein + CO2  (cytosol)
   Genes: ECSF_2200 or ECSF_0994

25. 3-oxoacyl-[acyl-carrier-protein] reductase (n-C16:0) (3OAR160), EC 1.1.1.100, 2.3.1.-, 2.3.1.85
   3-Oxohexadecanoyl-[acyl-carrier protein] + H+ + NADPH <-> R-3-hydroxypalmitoyl-[acyl-carrier protein] + NADP+  (cytosol)
   Genes: ECSF_0992

26. 3-hydroxyacyl-[acyl-carrier-protein] dehydratase (n-C16:0) (3HAD160), EC 2.3.1.-, 2.3.1.85, 2.3.1.86
   R-3-hydroxypalmitoyl-[acyl-carrier protein] -> H2O + trans-Hexadec-2-enoyl-[acyl-carrier protein]  (cytosol)
   Genes: ECSF_0868 or ECSF_0195

27. enoyl-[acyl-carrier-protein] reductase (NADH) (n-C16:0) (EAR160x), EC 1.3.1.9
   H+ + NADH + trans-Hexadec-2-enoyl-[acyl-carrier protein] -> NAD+ + Palmitoyl-ACP (n-C16:0ACP)  (cytosol)
   Genes: ECSF_1272

28. 3-oxoacyl-[acyl-carrier-protein] synthase (n-C18:0) (3OAS180), EC 2.3.1.41
   H+ + Malonyl-[acyl-carrier protein] + Palmitoyl-ACP (n-C16:0ACP) -> 3-Oxooctadecanoyl-[acyl-carrier protein] + acyl carrier protein + CO2  (cytosol)
   Genes: ECSF_0994 or ECSF_2200

29. 3-oxoacyl-[acyl-carrier-protein] reductase (n-C18:0) (3OAR180), EC 1.1.1.100
   3-Oxooctadecanoyl-[acyl-carrier protein] + H+ + NADPH <-> (R)-3-Hydroxyoctadecanoyl-[acyl-carrier protein] + NADP+  (cytosol)
   Genes: ECSF_0992

30. 3-hydroxyacyl-[acyl-carrier-protein] dehydratase (n-C18:0) (3HAD180), EC 2.3.1.-, 4.2.1.-, 4.2.1.61
   (R)-3-Hydroxyoctadecanoyl-[acyl-carrier protein] -> H2O + trans-octadec-2-enoyl-[acyl-carrier protein]  (cytosol)
   Genes: ECSF_0868 or ECSF_0195

31. enoyl-[acyl-carrier-protein] reductase (NADH) (n-C18:0) (EAR180x), EC 1.3.1.9
   H+ + NADH + trans-octadec-2-enoyl-[acyl-carrier protein] -> NAD+ + Octadecanoyl-ACP (n-C18:0ACP)  (cytosol)
   Genes: ECSF_1272

32. enoyl-[acyl-carrier-protein] reductase (NADPH) (n-C18:0) (EAR180y), EC 1.3.1.10
   H+ + NADPH + trans-octadec-2-enoyl-[acyl-carrier protein] -> NADP+ + Octadecanoyl-ACP (n-C18:0ACP)  (cytosol)
   Genes: ECSF_1272

33. acyl-[acyl-carrier-protein] synthetase (n-C14:0) (AACPS1), EC 6.2.1.20
   acyl carrier protein + ATP + tetradecanoate (n-C14:0) -> AMP + Myristoyl-ACP (n-C14:0ACP) + Diphosphate  (cytosol)
   Genes: ECSF_2651 and ECSF_0993

34. fatty-acyl-ACP hydrolase (FA140ACPHi), EC 3.1.2.14
   H2O + Myristoyl-ACP (n-C14:0ACP) -> acyl carrier protein + H+ + tetradecanoate (n-C14:0)  (cytosol)
   Genes: ECSF_0364

35. acyl-[acyl-carrier-protein] synthetase  (n-C14:1) (AACPS2), EC 6.2.1.20
   acyl carrier protein + ATP + tetradecenoate (n-C14:1) -> AMP + Diphosphate + cis-tetradec-7-enoyl-[acyl-carrier protein] (n-C14:1)  (cytosol)
   Genes: ECSF_2651 and ECSF_0993

36. 3-oxoacyl-[acyl-carrier-protein] synthase (n-C16:1) (3OAS161), EC 2.3.1.41
   H+ + Malonyl-[acyl-carrier protein] + cis-tetradec-7-enoyl-[acyl-carrier protein] (n-C14:1) -> 3-oxo-cis-palm-9-eoyl-[acyl-carrier protein] + acyl carrier protein + CO2  (cytosol)
   Genes: ECSF_2200

37. 3-oxoacyl-[acyl-carrier-protein] reductase (n-C16:1) (3OAR161), EC 1.1.1.100
   3-oxo-cis-palm-9-eoyl-[acyl-carrier protein] + H+ + NADPH -> (R)-3-hydroxy-cis-palm-9-eoyl-[acyl-carrier protein] + NADP+  (cytosol)
   Genes: ECSF_0992

38. 3-hydroxyacyl-[acyl-carrier-protein] dehydratase (n-C16:1) (3HAD161), EC 4.2.1.61
   (R)-3-hydroxy-cis-palm-9-eoyl-[acyl-carrier protein] -> H2O + trans-3-cis-9-palmitoleoyl-[acyl-carrier protein]  (cytosol)
   Genes: ECSF_0195 or ECSF_0868

39. enoyl-[acyl-carrier-protein] reductase (NADH) (n-C16:1) (EAR161x), EC 1.3.1.9
   H+ + NADH + trans-3-cis-9-palmitoleoyl-[acyl-carrier protein] -> cis-hexadec-9-enoyl-[acyl-carrier protein] (n-C16:1) + NAD+  (cytosol)
   Genes: ECSF_1272

40. 3-oxoacyl-[acyl-carrier-protein] synthase (n-C18:1) (3OAS181), EC 2.3.1.179
   H+ + cis-hexadec-9-enoyl-[acyl-carrier protein] (n-C16:1) + Malonyl-[acyl-carrier protein] -> 3-oxo-cis-vacc-11-enoyl-[acyl-carrier protein] + acyl carrier protein + CO2  (cytosol)
   Genes: ECSF_0994

41. 3-oxoacyl-[acyl-carrier-protein] reductase (n-C18:1) (3OAR181), EC 1.1.1.100
   3-oxo-cis-vacc-11-enoyl-[acyl-carrier protein] + H+ + NADPH -> (R)-3-hydroxy-cis-vacc-11-enoyl-[acyl-carrier protein] + NADP+  (cytosol)
   Genes: ECSF_0992

42. 3-hydroxyacyl-[acyl-carrier-protein] dehydratase (n-C18:1) (3HAD181), EC 4.2.1.61
   (R)-3-hydroxy-cis-vacc-11-enoyl-[acyl-carrier protein] -> H2O + trans-3-cis-11-vacceoyl-[acyl-carrier protein]  (cytosol)
   Genes: ECSF_0868 or ECSF_0195

43. enoyl-[acyl-carrier-protein] reductase (NADH) (n-C18:1) (EAR181x), EC 1.3.1.9
   H+ + NADH + trans-3-cis-11-vacceoyl-[acyl-carrier protein] -> NAD+ + cis-octadec-11-enoyl-[acyl-carrier protein] (n-C18:1)  (cytosol)
   Genes: ECSF_1272

44. enoyl-[acyl-carrier-protein] reductase (NADPH) (n-C18:1) (EAR181y), EC 1.3.1.10
   H+ + NADPH + trans-3-cis-11-vacceoyl-[acyl-carrier protein] -> NADP+ + cis-octadec-11-enoyl-[acyl-carrier protein] (n-C18:1)  (cytosol)
   Genes: ECSF_1272

45. acyl-[acyl-carrier-protein] synthetase  (n-C16:0) (AACPS3), EC 6.2.1.20
   acyl carrier protein + ATP + Hexadecanoate (n-C16:0) -> AMP + Palmitoyl-ACP (n-C16:0ACP) + Diphosphate  (cytosol)
   Genes: ECSF_2651 and ECSF_0993

46. fatty-acyl-ACP hydrolase (FA160ACPHi), EC 3.1.2.14
   H2O + Palmitoyl-ACP (n-C16:0ACP) -> acyl carrier protein + H+ + Hexadecanoate (n-C16:0)  (cytosol)
   Genes: ECSF_0364

47. acyl-[acyl-carrier-protein] synthetase  (n-C16:1) (AACPS4)
   acyl carrier protein + ATP + Hexadecenoate (n-C16:1) -> AMP + cis-hexadec-9-enoyl-[acyl-carrier protein] (n-C16:1) + Diphosphate  (cytosol)
   Genes: ECSF_2651 and ECSF_0993

48. fatty-acyl-ACP hydrolase (FA161ACPHi), EC 3.1.2.14
   H2O + cis-hexadec-9-enoyl-[acyl-carrier protein] (n-C16:1) -> acyl carrier protein + H+ + Hexadecenoate (n-C16:1)  (cytosol)
   Genes: ECSF_0364

49. acyl-[acyl-carrier-protein] synthetase  (n-C18:1) (AACPS5)
   acyl carrier protein + ATP + octadecenoate (n-C18:1) -> AMP + cis-octadec-11-enoyl-[acyl-carrier protein] (n-C18:1) + Diphosphate  (cytosol)
   Genes: ECSF_2651 and ECSF_0993

50. acyl-[acyl-carrier-protein] synthetase  (n-C18:0) (AACPS6), EC 6.2.1.20
   acyl carrier protein + ATP + octadecanoate (n-C18:0) -> AMP + Octadecanoyl-ACP (n-C18:0ACP) + Diphosphate  (cytosol)
   Genes: ECSF_2651 and ECSF_0993

51. acyl-[acyl-carrier-protein] synthetase  (n-C12:0) (AACPS7), EC 6.2.1.
   acyl carrier protein + ATP + Dodecanoate (n-C12:0) -> AMP + Dodecanoyl-ACP (n-C12:0ACP) + Diphosphate  (cytosol)
   Genes: ECSF_2651 and ECSF_0993

52. fatty-acyl-ACP hydrolase (FA120ACPHi), EC 3.1.2.21
   Dodecanoyl-ACP (n-C12:0ACP) + H2O -> acyl carrier protein + Dodecanoate (n-C12:0) + H+  (cytosol)
   Genes: ECSF_0364

53. acyl-[acyl-carrier-protein] synthetase  (n-C10:0) (AACPS8), EC 6.2.1.20
   acyl carrier protein + ATP + Decanoate (n-C10:0) -> AMP + Decanoyl-ACP (n-C10:0ACP) + Diphosphate  (cytosol)
   Genes: ECSF_2651 and ECSF_0993

54. fatty-acyl-ACP hydrolase (FA100ACPHi), EC 3.1.2.21
   Decanoyl-ACP (n-C10:0ACP) + H2O -> acyl carrier protein + Decanoate (n-C10:0) + H+  (cytosol)
   Genes: ECSF_0364

55. acyl-[acyl-carrier-protein] synthetase  (n-C8:0) (AACPS9), EC 6.2.1.
   acyl carrier protein + ATP + octanoate (n-C8:0) -> AMP + Octanoyl-ACP (n-C8:0ACP) + Diphosphate  (cytosol)
   Genes: ECSF_2651 and ECSF_0993

56. fatty-acyl-ACP hydrolase (FA80ACPHi), EC 3.1.2.21
   H2O + Octanoyl-ACP (n-C8:0ACP) -> acyl carrier protein + H+ + octanoate (n-C8:0)  (cytosol)
   Genes: ECSF_0364

57. enoyl-[acyl-carrier-protein] reductase (NADPH) (n-C16:1) (EAR161y), EC 1.3.1.10
   H+ + NADPH + trans-3-cis-9-palmitoleoyl-[acyl-carrier protein] -> cis-hexadec-9-enoyl-[acyl-carrier protein] (n-C16:1) + NADP+  (cytosol)
   Genes: ECSF_1272

58. fatty-acyl-ACP hydrolase (FA141ACPHi), EC 3.1.2.14
   H2O + cis-tetradec-7-enoyl-[acyl-carrier protein] (n-C14:1) -> acyl carrier protein + H+ + tetradecenoate (n-C14:1)  (cytosol)
   Genes: ECSF_0364

59. enoyl-[acyl-carrier-protein] reductase (NADPH) (n-C16:0) (EAR160y), EC 1.3.1.10
   H+ + NADPH + trans-Hexadec-2-enoyl-[acyl-carrier protein] -> NADP+ + Palmitoyl-ACP (n-C16:0ACP)  (cytosol)
   Genes: ECSF_1272

60. enoyl-[acyl-carrier-protein] reductase (NADPH) (n-C14:0) (EAR140y), EC 2.3.1.86
   H+ + NADPH + trans-Tetradec-2-enoyl-[acyl-carrier protein] -> Myristoyl-ACP (n-C14:0ACP) + NADP+  (cytosol)
   Genes: ECSF_1272

61. enoyl-[acyl-carrier-protein] reductase (NADPH) (n-C12:0) (EAR120y), EC 2.3.1.86
   H+ + NADPH + trans-Dodec-2-enoyl-[acyl-carrier protein] -> Dodecanoyl-ACP (n-C12:0ACP) + NADP+  (cytosol)
   Genes: ECSF_1272

62. enoyl-[acyl-carrier-protein] reductase (NADPH) (n-C10:0) (EAR100y), EC 2.3.1.86
   H+ + NADPH + trans-Dec-2-enoyl-[acyl-carrier protein] -> Decanoyl-ACP (n-C10:0ACP) + NADP+  (cytosol)
   Genes: ECSF_1272

63. trans-2-decenoyl-ACP isomerase (T2DECAI)
   trans-Dec-2-enoyl-[acyl-carrier protein] <-> cis-dec-3-enoyl-[acyl-carrier protein] (n-C10:1)  (cytosol)
   Genes: ECSF_0868

64. 3-oxoacyl-[acyl-carrier-protein] synthase (n-C12:1) (3OAS121), EC 2.3.1.41
   cis-dec-3-enoyl-[acyl-carrier protein] (n-C10:1) + H+ + Malonyl-[acyl-carrier protein] -> 3-oxo-cis-dodec-5-enoyl-[acyl-carrier protein] + acyl carrier protein + CO2  (cytosol)
   Genes: ECSF_2200

65. 3-oxoacyl-[acyl-carrier-protein] reductase (n-C12:1) (3OAR121), EC 1.1.1.100
   3-oxo-cis-dodec-5-enoyl-[acyl-carrier protein] + H+ + NADPH -> (R)-3-hydroxy-cis-dodec-5-enoyl-[acyl-carrier protein] + NADP+  (cytosol)
   Genes: ECSF_0992

66. 3-hydroxyacyl-[acyl-carrier-protein] dehydratase (n-C12:1) (3HAD121), EC 4.2.1.61
   (R)-3-hydroxy-cis-dodec-5-enoyl-[acyl-carrier protein] -> H2O + trans-3-cis-5-dodecenoyl-[acyl-carrier protein]  (cytosol)
   Genes: ECSF_0195 or ECSF_0868

67. enoyl-[acyl-carrier-protein] reductase (NADH) (n-C12:1) (EAR121x), EC 1.3.1.9
   H+ + NADH + trans-3-cis-5-dodecenoyl-[acyl-carrier protein] -> cis-dodec-5-enoyl-[acyl-carrier protein] (n-C12:1) + NAD+  (cytosol)
   Genes: ECSF_1272

68. 3-oxoacyl-[acyl-carrier-protein] synthase (n-C14:1) (3OAS141), EC 2.3.1.41
   cis-dodec-5-enoyl-[acyl-carrier protein] (n-C12:1) + H+ + Malonyl-[acyl-carrier protein] -> 3-oxo-cis-myristol-7-eoyl-[acyl-carrier protein] + acyl carrier protein + CO2  (cytosol)
   Genes: ECSF_2200

69. 3-oxoacyl-[acyl-carrier-protein] reductase (n-C14:1) (3OAR141), EC 1.1.1.100
   3-oxo-cis-myristol-7-eoyl-[acyl-carrier protein] + H+ + NADPH -> (R)-3-hydroxy-cis-myristol-7-eoyl-[acyl-carrier protein] + NADP+  (cytosol)
   Genes: ECSF_0992

70. 3-hydroxyacyl-[acyl-carrier-protein] dehydratase (n-C14:1) (3HAD141), EC 4.2.1.61
   (R)-3-hydroxy-cis-myristol-7-eoyl-[acyl-carrier protein] -> H2O + trans-3-cis-7-myristoleoyl-[acyl-carrier protein]  (cytosol)
   Genes: ECSF_0868 or ECSF_0195

71. enoyl-[acyl-carrier-protein] reductase (NADH) (n-C14:1) (EAR141x), EC 1.3.1.9
   H+ + NADH + trans-3-cis-7-myristoleoyl-[acyl-carrier protein] -> NAD+ + cis-tetradec-7-enoyl-[acyl-carrier protein] (n-C14:1)  (cytosol)
   Genes: ECSF_1272

72. enoyl-[acyl-carrier-protein] reductase (NADPH) (n-C14:1) (EAR141y), EC 1.3.1.10
   H+ + NADPH + trans-3-cis-7-myristoleoyl-[acyl-carrier protein] -> NADP+ + cis-tetradec-7-enoyl-[acyl-carrier protein] (n-C14:1)  (cytosol)
   Genes: ECSF_1272

73. enoyl-[acyl-carrier-protein] reductase (NADPH) (n-C12:1) (EAR121y), EC 1.3.1.10
   H+ + NADPH + trans-3-cis-5-dodecenoyl-[acyl-carrier protein] -> cis-dodec-5-enoyl-[acyl-carrier protein] (n-C12:1) + NADP+  (cytosol)
   Genes: ECSF_1272

74. enoyl-[acyl-carrier-protein] reductase (NADPH) (n-C8:0) (EAR80y), EC 2.3.1.86
   H+ + NADPH + trans-Oct-2-enoyl-[acyl-carrier protein] -> NADP+ + Octanoyl-ACP (n-C8:0ACP)  (cytosol)
   Genes: ECSF_1272

75. enoyl-[acyl-carrier-protein] reductase (NADPH) (n-C6:0) (EAR60y), EC 2.3.1.86
   H+ + NADPH + trans-Hex-2-enoyl-[acyl-carrier protein] -> Hexanoyl-ACP (n-C6:0ACP) + NADP+  (cytosol)
   Genes: ECSF_1272

76. enoyl-[acyl-carrier-protein] reductase (NADPH) (n-C4:0) (EAR40y), EC 2.3.1.86
   But-2-enoyl-[acyl-carrier protein] + H+ + NADPH -> Butyryl-ACP (n-C4:0ACP) + NADP+  (cytosol)
   Genes: ECSF_1272

77. D-alanine-D-alanine ligase (reversible) (ALAALAr), EC 6.3.2.4
   2 D-Alanine + ATP <-> ADP + D-Alanyl-D-alanine + H+ + Phosphate  (cytosol)
   Genes: ECSF_0342 or ECSF_0102

78. UDP-N-acetylmuramoyl-L-alanyl-D-glutamyl-meso-2,6-diaminopimeloyl-D-alanyl-D-alanine synthetase (UGMDDS), EC 6.3.2.10
   D-Alanyl-D-alanine + ATP + UDP-N-acetylmuramoyl-L-alanyl-D-gamma-glutamyl-meso-2,6-diaminopimelate -> ADP + H+ + Phosphate + UDP-N-acetylmuramoyl-L-alanyl-D-glutamyl-meso-2,6-diaminopimeloyl-D-alanyl-D-alanine  (cytosol)
   Genes: ECSF_0096

79. phospho-N-acetylmuramoyl-pentapeptide-transferase (meso-2,6-diaminopimelate) (PAPPT3), EC 2.7.8.13
   Undecaprenyl phosphate + UDP-N-acetylmuramoyl-L-alanyl-D-glutamyl-meso-2,6-diaminopimeloyl-D-alanyl-D-alanine -> Undecaprenyl-diphospho-N-acetylmuramoyl-L-alanyl-D-glutamyl-meso-2,6-diaminopimeloyl-D-alanyl-D-alanine + UMP  (cytosol)
   Genes: ECSF_0097

80. UDP-N-acetylglucosamine-N-acetylmuramyl-(pentapeptide)pyrophosphoryl-undecaprenol N-acetylglucosamine transferase (UAGPT3), EC 2.4.1.227
   UDP-N-acetyl-D-glucosamine + Undecaprenyl-diphospho-N-acetylmuramoyl-L-alanyl-D-glutamyl-meso-2,6-diaminopimeloyl-D-alanyl-D-alanine -> H+ + Undecaprenyl-diphospho-N-acetylmuramoyl-(N-acetylglucosamine)-L-ala-D-glu-meso-2,6-diaminopimeloyl-D-ala-D-ala + UDP  (cytosol)
   Genes: ECSF_0100

81. Ethanolamine ammonia-lyase (ETHAAL), EC 4.3.1.7
   Ethanolamine -> Acetaldehyde + Ammonium  (cytosol)
   Genes: ECSF_2301 and ECSF_2302

82. fatty-acid-CoA ligase (decanoate transport via vectoral Co-A coupling) (FACOAL100t2pp)
   ATP [cytosol] + CoA [cytosol] + Decanoate (n-C10:0) [periplasm] + H+ [periplasm] -> AMP [cytosol] + Decanoyl-CoA (n-C10:0CoA) [cytosol] + H+ [cytosol] + Diphosphate [cytosol]
   Genes: ECSF_1661 or ECSF_1561

83. fatty-acid-CoA thioesterase (decanoate) (FACOAE100), EC 3.1.2.2
   Decanoyl-CoA (n-C10:0CoA) + H2O -> CoA + Decanoate (n-C10:0) + H+  (cytosol)
   Genes: ECSF_0413

84. fatty-acid-CoA ligase (dodecanoate transport via vectoral Co-A coupling) (FACOAL120t2pp)
   ATP [cytosol] + CoA [cytosol] + Dodecanoate (n-C12:0) [periplasm] + H+ [periplasm] -> AMP [cytosol] + Dodecanoyl-CoA (n-C12:0CoA) [cytosol] + H+ [cytosol] + Diphosphate [cytosol]
   Genes: ECSF_1561 or ECSF_1661

85. fatty-acid-CoA thioesterase (dodecanoate) (FACOAE120), EC 3.1.2.2
   Dodecanoyl-CoA (n-C12:0CoA) + H2O -> CoA + Dodecanoate (n-C12:0) + H+  (cytosol)
   Genes: ECSF_0413

86. fatty-acid-CoA ligase (tetradecanoate transport via vectoral Co-A coupling) (FACOAL140t2pp)
   ATP [cytosol] + CoA [cytosol] + H+ [periplasm] + tetradecanoate (n-C14:0) [periplasm] -> AMP [cytosol] + H+ [cytosol] + Diphosphate [cytosol] + Tetradecanoyl-CoA (n-C14:0CoA) [cytosol]
   Genes: ECSF_1561 or ECSF_1661

87. fatty-acid-CoA thioesterase (tetradecanoate) (FACOAE140), EC 3.1.2.2
   H2O + Tetradecanoyl-CoA (n-C14:0CoA) -> CoA + H+ + tetradecanoate (n-C14:0)  (cytosol)
   Genes: ECSF_0413

88. fatty-acid-CoA ligase (tetradecenoate transport via vectoral Co-A coupling) (FACOAL141t2pp)
   ATP [cytosol] + CoA [cytosol] + H+ [periplasm] + tetradecenoate (n-C14:1) [periplasm] -> AMP [cytosol] + H+ [cytosol] + Diphosphate [cytosol] + Tetradecenoyl-CoA (n-C14:1CoA) [cytosol]
   Genes: ECSF_1561 or ECSF_1661

89. fatty-acid-CoA thioesterase (tetradecenoate) (FACOAE141)
   H2O + Tetradecenoyl-CoA (n-C14:1CoA) -> CoA + H+ + tetradecenoate (n-C14:1)  (cytosol)
   Genes: ECSF_0413

90. fatty-acid-CoA ligase (hexadecanoate transport via vectoral Co-A coupling) (FACOAL160t2pp)
   ATP [cytosol] + CoA [cytosol] + H+ [periplasm] + Hexadecanoate (n-C16:0) [periplasm] -> AMP [cytosol] + H+ [cytosol] + Palmitoyl-CoA (n-C16:0CoA) [cytosol] + Diphosphate [cytosol]
   Genes: ECSF_1561 or ECSF_1661

91. fatty-acid-CoA thioesterase (hexadecanoate) (FACOAE160), EC 3.1.2.2, 3.1.2.22
   H2O + Palmitoyl-CoA (n-C16:0CoA) -> CoA + H+ + Hexadecanoate (n-C16:0)  (cytosol)
   Genes: ECSF_0413

92. fatty-acid-CoA ligase (hexadecenoate transport via vectoral Co-A coupling) (FACOAL161t2pp)
   ATP [cytosol] + CoA [cytosol] + H+ [periplasm] + Hexadecenoate (n-C16:1) [periplasm] -> AMP [cytosol] + H+ [cytosol] + Hexadecenoyl-CoA (n-C16:1CoA) [cytosol] + Diphosphate [cytosol]
   Genes: ECSF_1661 or ECSF_1561

93. fatty-acid-CoA thioesterase (hexadecenoate) (FACOAE161)
   H2O + Hexadecenoyl-CoA (n-C16:1CoA) -> CoA + H+ + Hexadecenoate (n-C16:1)  (cytosol)
   Genes: ECSF_0413

94. fatty-acid-CoA ligase (octadecanoate transport via vectoral Co-A coupling) (FACOAL180t2pp)
   ATP [cytosol] + CoA [cytosol] + H+ [periplasm] + octadecanoate (n-C18:0) [periplasm] -> AMP [cytosol] + H+ [cytosol] + Diphosphate [cytosol] + Stearoyl-CoA (n-C18:0CoA) [cytosol]
   Genes: ECSF_1561 or ECSF_1661

95. fatty-acid-CoA thioesterase (octadecanoate) (FACOAE180), EC 3.1.2.2
   H2O + Stearoyl-CoA (n-C18:0CoA) -> CoA + H+ + octadecanoate (n-C18:0)  (cytosol)
   Genes: ECSF_0413

96. fatty-acid-CoA ligase (octadecenoate transport via vectoral Co-A coupling) (FACOAL181t2pp)
   ATP [cytosol] + CoA [cytosol] + H+ [periplasm] + octadecenoate (n-C18:1) [periplasm] -> AMP [cytosol] + H+ [cytosol] + Octadecenoyl-CoA (n-C18:1CoA) [cytosol] + Diphosphate [cytosol]
   Genes: ECSF_1661 or ECSF_1561

97. fatty-acid-CoA thioesterase (octadecenoate) (FACOAE181)
   H2O + Octadecenoyl-CoA (n-C18:1CoA) -> CoA + H+ + octadecenoate (n-C18:1)  (cytosol)
   Genes: ECSF_0413

98. fatty-acid-CoA ligase (hexanoate transport via vectoral Co-A coupling) (FACOAL60t2pp)
   ATP [cytosol] + CoA [cytosol] + H+ [periplasm] + Hexanoate (n-C6:0) [periplasm] -> AMP [cytosol] + H+ [cytosol] + Hexanoyl-CoA (n-C6:0CoA) [cytosol] + Diphosphate [cytosol]
   Genes: ECSF_1661 or ECSF_1561

99. fatty-acid-CoA thioesterase (hexanoate) (FACOAE60)
   H2O + Hexanoyl-CoA (n-C6:0CoA) -> CoA + H+ + Hexanoate (n-C6:0)  (cytosol)
   Genes: ECSF_0413

100. fatty-acid-CoA ligase (octanoate transport via vectoral Co-A coupling) (FACOAL80t2pp)
   ATP [cytosol] + CoA [cytosol] + H+ [periplasm] + octanoate (n-C8:0) [periplasm] -> AMP [cytosol] + H+ [cytosol] + Octanoyl-CoA (n-C8:0CoA) [cytosol] + Diphosphate [cytosol]
   Genes: ECSF_1661 or ECSF_1561

101. fatty-acid-CoA thioesterase (octanoate) (FACOAE80)
   H2O + Octanoyl-CoA (n-C8:0CoA) -> CoA + H+ + octanoate (n-C8:0)  (cytosol)
   Genes: ECSF_0413

102. glucosamine-1-phosphate N-acetyltransferase (G1PACT), EC 2.3.1.157, 2.3.1.4
   Acetyl-CoA + D-Glucosamine 1-phosphate -> N-Acetyl-D-glucosamine 1-phosphate + CoA + H+  (cytosol)
   Genes: ECSF_3578

103. UDP-N-acetylglucosamine diphosphorylase (UAGDP), EC 2.7.7.23
   N-Acetyl-D-glucosamine 1-phosphate + H+ + UTP -> Diphosphate + UDP-N-acetyl-D-glucosamine  (cytosol)
   Genes: ECSF_3578

104. UDP-N-acetylglucosamine:undecaprenylphosphate N-acetylglucosamine -1-phosphate transferase (ACGAMT)
   UDP-N-acetyl-D-glucosamine + Undecaprenyl phosphate -> UMP + Undecaprenyl diphospho N-acetyl-glucosamine  (cytosol)
   Genes: ECSF_3624

105. UDP-N-acetyl-D-mannosaminuronic acid transferase (ACMAMUT), EC 2.4.1.180
   UDP-N-acetyl-D-mannosaminouronate + Undecaprenyl diphospho N-acetyl-glucosamine -> H+ + UDP + Undecaprenyl-diphospho-N-acetylglucosamine-N-acetylmannosaminuronate  (cytosol)
   Genes: ECSF_3635

106. dTDP-N-4-acetamido-4,6-dideoxy-D-galactose transferase (AADDGT), EC 2.4.1.325
   dTDP-4-acetamido-4,6-dideoxy-D-galactose + Undecaprenyl-diphospho-N-acetylglucosamine-N-acetylmannosaminuronate -> dTDP + H+ + Undecaprenyl-diphospho N-acetylglucosamine-N-acetylmannosaminuronate-N-acetamido-4,6-dideoxy-D-galactose  (cytosol)
   Genes: ECSF_3633

107. UDP-N-acetylglucosamine 2-epimerase (UAG2E), EC 5.1.3.14
   UDP-N-acetyl-D-glucosamine <-> UDP-N-acetyl-D-mannosamine  (cytosol)
   Genes: ECSF_3626

108. UDP-N-acetyl-D-mannosamine oxidoreductase (UACMAMO), EC 1.1.1.336
   H2O + 2 NAD+ + UDP-N-acetyl-D-mannosamine -> 3 H+ + 2 NADH + UDP-N-acetyl-D-mannosaminouronate  (cytosol)
   Genes: ECSF_3627

109. UDP-N-acetylglucosamine 1-carboxyvinyltransferase (UAGCVT), EC 2.5.1.7
   Phosphoenolpyruvate + UDP-N-acetyl-D-glucosamine -> Phosphate + UDP-N-acetyl-3-O-(1-carboxyvinyl)-D-glucosamine  (cytosol)
   Genes: ECSF_3021

110. UDP-N-acetylenolpyruvoylglucosamine reductase (UAPGR), EC 1.3.1.98
   H+ + NADPH + UDP-N-acetyl-3-O-(1-carboxyvinyl)-D-glucosamine -> NADP+ + UDP-N-acetylmuramate  (cytosol)
   Genes: ECSF_3831

111. UDP-N-acetylmuramoyl-L-alanine synthetase (UAMAS), EC 6.3.2.8
   L-Alanine + ATP + UDP-N-acetylmuramate -> ADP + H+ + Phosphate + UDP-N-acetylmuramoyl-L-alanine  (cytosol)
   Genes: ECSF_0101

112. UDP-N-acetylmuramoyl-L-alanyl-D-glutamate synthetase (UAMAGS), EC 6.3.2.9
   ATP + D-Glutamate + UDP-N-acetylmuramoyl-L-alanine -> ADP + H+ + Phosphate + UDP-N-acetylmuramoyl-L-alanyl-D-glutamate  (cytosol)
   Genes: ECSF_0098

113. UDP-N-acetylmuramoyl-L-alanyl-D-glutamyl-meso-2,6-diaminopimelate synthetase (UAAGDS), EC 6.3.2.13
   meso-2,6-Diaminoheptanedioate + ATP + UDP-N-acetylmuramoyl-L-alanyl-D-glutamate -> ADP + H+ + Phosphate + UDP-N-acetylmuramoyl-L-alanyl-D-gamma-glutamyl-meso-2,6-diaminopimelate  (cytosol)
   Genes: ECSF_0095

114. glucose-1-phosphate thymidylyltransferase (G1PTT), EC 2.7.7.24
   dTTP + D-Glucose 1-phosphate + H+ -> dTDPglucose + Diphosphate  (cytosol)
   Genes: ECSF_1928 or ECSF_3629

115. dTDPglucose 4,6-dehydratase (TDPGDH), EC 4.2.1.46
   dTDPglucose -> dTDP-4-dehydro-6-deoxy-D-glucose + H2O  (cytosol)
   Genes: ECSF_3628 or ECSF_1930

116. dTDP-4-amino-4,6-dideoxy-D-glucose transaminase (TDPAGTA), EC 2.6.1.59
   dTDP-4-dehydro-6-deoxy-D-glucose + L-Glutamate -> 2-Oxoglutarate + dTDP-4-amino-4,6-dideoxy-D-galactose  (cytosol)
   Genes: ECSF_3631

117. dTDP-4-amino-4,6-dideoxy-D-glucose acetyltransferase (TDPADGAT), EC 2.3.1.210
   Acetyl-CoA + dTDP-4-amino-4,6-dideoxy-D-galactose -> CoA + dTDP-4-acetamido-4,6-dideoxy-D-galactose + H+  (cytosol)
   Genes: ECSF_3630

118. dTDP-4-dehydrorhamnose 3,5-epimerase (TDPDRE), EC 5.1.3.13
   dTDP-4-dehydro-6-deoxy-D-glucose -> dTDP-4-dehydro-6-deoxy-L-mannose  (cytosol)
   Genes: ECSF_1927

119. dTDP-4-dehydrorhamnose reductase (TDPDRR), EC 1.1.1.133
   dTDP-4-dehydro-6-deoxy-L-mannose + H+ + NADPH -> dTDP-L-rhamnose + NADP+  (cytosol)
   Genes: ECSF_1929

120. UTP-glucose-1-phosphate uridylyltransferase (irreversible) (GALUi), EC 2.7.7.64, 2.7.7.9
   D-Glucose 1-phosphate + H+ + UTP -> Diphosphate + UDPglucose  (cytosol)
   Genes: ECSF_1217

121. UDPglucose 6-dehydrogenase (UDPGD), EC 1.1.1.22
   H2O + 2 NAD+ + UDPglucose -> 3 H+ + 2 NADH + UDP-D-glucuronate  (cytosol)
   Genes: ECSF_1918

122. glutamine-fructose-6-phosphate transaminase (GF6PTA), EC 2.6.1.16
   D-Fructose 6-phosphate + L-Glutamine -> D-Glucosamine 6-phosphate + L-Glutamate  (cytosol)
   Genes: ECSF_3577

123. phosphoglucosamine mutase (PGAMT), EC 5.4.2.10
   D-Glucosamine 1-phosphate <-> D-Glucosamine 6-phosphate  (cytosol)
   Genes: ECSF_3008

124. glutamate racemase (GLUR), EC 5.1.1.3
   D-Glutamate <-> L-Glutamate  (cytosol)
   Genes: ECSF_3830

125. myo-inositol 1-phosphatase (MI1PP), EC 3.1.3.25
   H2O + 1D-myo-Inositol 1-phosphate -> myo-Inositol + Phosphate  (cytosol)
   Genes: ECSF_2377

126. undecaprenyl-diphosphatase (UDCPDP)
   H2O + Undecaprenyl diphosphate -> H+ + Phosphate + Undecaprenyl phosphate  (cytosol)
   Genes: ECSF_0766 or ECSF_1260 or ECSF_2901

127. Undecaprenyl phosphate 4-amino-4-deoxy L-arabinose synthase (UPLA4NT)
   Undecaprenyl phosphate + uridine 5''-diphospho-{beta}-4-deoxy-4-amino-L-arabinose -> undecaprenyl phosphate-4-amino-4-deoxy-L-arabinose + UDP  (cytosol)
   Genes: ECSF_2134

128. undecaprenyl-diphosphatase (periplasm) (UDCPDPpp)
   H2O + Undecaprenyl diphosphate -> H+ + Phosphate + Undecaprenyl phosphate  (periplasm)
   Genes: ECSF_1260 or ECSF_2901 or ECSF_0766

129. UDPgalactopyranose mutase (UDPGALM), EC 5.4.99.9
   UDPgalactose -> UDP-D-galacto-1,4-furanose  (cytosol)
   Genes: ECSF_1925

130. GDP-4-dehydro-6-deoxy-D-mannose epimerase (GDMANE), EC 5
   GDP-4-dehydro-6-deoxy-D-mannose -> GDP-4-oxo-L-fucose  (cytosol)
   Genes: ECSF_1941

131. GDP-4-oxo-L-fucose reductase (GOFUCR), EC 1.1.1.271
   GDP-4-oxo-L-fucose + H+ + NADPH -> GDP-L-fucose + NADP+  (cytosol)
   Genes: ECSF_1941

132. GDP-mannose mannosyl hydrolase (GDPMNH)
   GDP-D-mannose + H2O -> GDP + H+ + D-Mannose  (cytosol)
   Genes: ECSF_1940

133. GDP-mannose phyrophosphatase (GDPMNP), EC 3.6.1.-, 3.6.1.21
   GDP-D-mannose + H2O -> GMP + 2 H+ + D-Mannose 1-phosphate  (cytosol)
   Genes: ECSF_2319

134. mannose-1-phosphate guanylyltransferase (GDP) (MAN1PT2), EC 2.7.7.22
   GDP + H+ + D-Mannose 1-phosphate -> GDP-D-mannose + Phosphate  (cytosol)
   Genes: ECSF_1938

135. GDP-D-mannose dehydratase (GMAND), EC 4.2.1.47
   GDP-D-mannose -> GDP-4-dehydro-6-deoxy-D-mannose + H2O  (cytosol)
   Genes: ECSF_1942